A KEGG organism pathway
Organism: Arthrobacter sp. U41 (Prokaryotes > Bacteria > Actinomycetota > Arthrobacter)
The steps and any description are KEGG's general ones. This genome's genes are matched to them by orthology.

[Reaction sequence 1]
Step 1: Phosphoenolpyruvate + D-Erythrose 4-phosphate => 2-Dehydro-3-deoxy-D-arabino-heptonate 7-phosphate. Phosphoenolpyruvate + D-Erythrose 4-phosphate + H2O <=> 2-Dehydro-3-deoxy-D-arabino-heptonate 7-phosphate + Orthophosphate (R01826, EC 2.5.1.54). Catalysed by 3-deoxy-7-phosphoheptulonate synthase: ASPU41_02490, ASPU41_13080.
Step 2: 2-Dehydro-3-deoxy-D-arabino-heptonate 7-phosphate => 3-Dehydroquinate. 2-Dehydro-3-deoxy-D-arabino-heptonate 7-phosphate <=> 3-Dehydroquinate + Orthophosphate (R03083, EC 4.2.3.4). Catalysed by 3-dehydroquinate synthase: ASPU41_16950.
Step 3: 3-Dehydroquinate <=> 3-Dehydroshikimate. 3-Dehydroquinate <=> 3-Dehydroshikimate + H2O (R03084, EC 4.2.1.10). Catalysed by 3-dehydroquinate dehydratase II: ASPU41_02700.
Step 4: 3-Dehydroshikimate <=> Shikimate. Shikimate + NADP+ <=> 3-Dehydroshikimate + NADPH + H+ (R02413, EC 1.1.1.25). Catalysed by shikimate dehydrogenase: ASPU41_00460.
Step 5: Shikimate => Shikimate 3-phosphate. ATP + Shikimate <=> ADP + Shikimate 3-phosphate (R02412, EC 2.7.1.71). Catalysed by shikimate kinase: ASPU41_16955.
Step 6: Shikimate 3-phosphate <=> 5-O-(1-Carboxyvinyl)-3-phosphoshikimate. Phosphoenolpyruvate + Shikimate 3-phosphate <=> Orthophosphate + 5-O-(1-Carboxyvinyl)-3-phosphoshikimate (R03460, EC 2.5.1.19). Catalysed by 3-phosphoshikimate 1-carboxyvinyltransferase: ASPU41_19235.
Step 7: 5-O-(1-Carboxyvinyl)-3-phosphoshikimate => Chorismate. 5-O-(1-Carboxyvinyl)-3-phosphoshikimate <=> Chorismate + Orthophosphate (R01714, EC 4.2.3.5). Catalysed by chorismate synthase: ASPU41_16960.

[Reaction sequence 2]
Step 1: Chorismate => Anthranilate. Chorismate + Ammonia <=> Anthranilate + Pyruvate + H2O (R00985, EC 4.1.3.27). Catalysed by anthranilate synthase component I: ASPU41_13750. Alternatively: Chorismate + L-Glutamine <=> Anthranilate + Pyruvate + L-Glutamate (R00986, EC 4.1.3.27). Catalysed by anthranilate synthase component I: ASPU41_13750.
Step 2: Anthranilate <=> N-(5-Phospho-D-ribosyl)anthranilate. N-(5-Phospho-D-ribosyl)anthranilate + Diphosphate <=> Anthranilate + 5-Phospho-alpha-D-ribose 1-diphosphate (R01073, EC 2.4.2.18). Catalysed by anthranilate phosphoribosyltransferase: ASPU41_16145.
Step 3: N-(5-Phospho-D-ribosyl)anthranilate <=> 1-(2-Carboxyphenylamino)-1-deoxy-D-ribulose 5-phosphate (R03509, EC 5.3.1.24). Catalysed by phosphoribosylanthranilate isomerase: ASPU41_04025; phosphoribosyl isomerase A: ASPU41_12600.
Step 4: 1-(2-Carboxyphenylamino)-1-deoxy-D-ribulose 5-phosphate <=> Indoleglycerol phosphate. 1-(2-Carboxyphenylamino)-1-deoxy-D-ribulose 5-phosphate <=> Indoleglycerol phosphate + CO2 + H2O (R03508, EC 4.1.1.48). Catalysed by indole-3-glycerol phosphate synthase: ASPU41_13765.
Step 5: Indoleglycerol phosphate <=> L-Tryptophan. L-Serine + Indoleglycerol phosphate <=> L-Tryptophan + D-Glyceraldehyde 3-phosphate + H2O (R02722, EC 4.2.1.20). Catalysed by tryptophan synthase alpha chain: ASPU41_13775; tryptophan synthase beta chain: ASPU41_13770.

[Reaction sequence 3]
Step 1: Chorismate <=> Prephenate (R01715, EC 5.4.99.5). Catalysed by chorismate mutase: ASPU41_03770, ASPU41_19555.
Step 2: Prephenate => Phenylpyruvate. Prephenate <=> Phenylpyruvate + H2O + CO2 (R01373, EC 4.2.1.51). Catalysed by prephenate dehydratase: ASPU41_06780.
Step 3: Phenylpyruvate <=> L-Phenylalanine. L-Phenylalanine + 2-Oxoglutarate <=> Phenylpyruvate + L-Glutamate (R00694, EC 2.6.1.1, 2.6.1.9). Catalysed by aspartate aminotransferase: ASPU41_00960, ASPU41_12305; histidinol-phosphate aminotransferase: ASPU41_05125, ASPU41_10320, ASPU41_12585; aspartate aminotransferase: ASPU41_01750.

[Reaction sequence 4]
Step 1: Chorismate <=> Prephenate. Reaction R01715 (ASPU41_03770, ASPU41_19555), as in step 1 of reaction sequence 3.
Step 2: Prephenate <=> 3-(4-Hydroxyphenyl)pyruvate. Prephenate + NAD+ <=> 3-(4-Hydroxyphenyl)pyruvate + CO2 + NADH + H+ (R01728, EC 1.3.1.12). Catalysed by prephenate dehydrogenase: ASPU41_12985.
Step 3: 3-(4-Hydroxyphenyl)pyruvate <=> L-Tyrosine. L-Tyrosine + 2-Oxoglutarate <=> 3-(4-Hydroxyphenyl)pyruvate + L-Glutamate (R00734, EC 2.6.1.1, 2.6.1.9). Catalysed by aspartate aminotransferase: ASPU41_00960, ASPU41_12305; histidinol-phosphate aminotransferase: ASPU41_05125, ASPU41_10320, ASPU41_12585; aspartate aminotransferase: ASPU41_01750.

[Further reactions]
- L-Arogenate => L-Phenylalanine. L-Arogenate <=> L-Phenylalanine + H2O + CO2 (R00691, EC 4.2.1.51). Catalysed by prephenate dehydratase: ASPU41_06780.
- 3-Dehydroshikimate => 3,4-Dihydroxybenzoate. 3-Dehydroshikimate <=> 3,4-Dihydroxybenzoate + H2O (R01627, EC 4.2.1.118). Catalysed by 3-dehydroshikimate dehydratase: ASPU41_05320.
- Shikimate <=> 3-Dehydroshikimate. Shikimate + NAD+ <=> 3-Dehydroshikimate + NADH + H+ (R06847, EC 1.1.1.24). Catalysed by quinate/shikimate dehydrogenase (NAD+): ASPU41_05325.
- Indoleglycerol phosphate <=> Indole. Indoleglycerol phosphate <=> Indole + D-Glyceraldehyde 3-phosphate (R02340, EC 4.2.1.20). Catalysed by tryptophan synthase alpha chain: ASPU41_13775; tryptophan synthase beta chain: ASPU41_13770.
- Indole => L-Tryptophan. L-Serine + Indole <=> L-Tryptophan + H2O (R00674, EC 4.2.1.20). Catalysed by tryptophan synthase alpha chain: ASPU41_13775; tryptophan synthase beta chain: ASPU41_13770.
- Quinate <=> 3-Dehydroquinate. Quinate + NAD+ <=> 3-Dehydroquinate + NADH + H+ (R01872, EC 1.1.1.24). Catalysed by quinate/shikimate dehydrogenase (NAD+): ASPU41_05325.

[Compounds on the reference map, across all species]
Phosphoenolpyruvate; L-Tryptophan; L-Phenylalanine; L-Tyrosine; Anthranilate; 5-Phospho-alpha-D-ribose 1-diphosphate; Phenylpyruvate; 3,4-Dihydroxybenzoate; Chorismate; Prephenate; D-Erythrose 4-phosphate; Quinate; D-Fructose 1,6-bisphosphate; L-Aspartate 4-semialdehyde; Indole; Shikimate; 3-Hydroxybenzoate; L-Arogenate; 3-Dehydroquinate; D-Fructose 1-phosphate; 3-(4-Hydroxyphenyl)pyruvate; 5-O-(1-Carboxyvinyl)-3-phosphoshikimate; 1-(2-Carboxyphenylamino)-1-deoxy-D-ribulose 5-phosphate; 3-Dehydroshikimate; Shikimate 3-phosphate; Indoleglycerol phosphate; N-(5-Phospho-D-ribosyl)anthranilate; 2-Dehydro-3-deoxy-D-arabino-heptonate 7-phosphate; 6-Deoxy-5-ketofructose 1-phosphate; 2-Amino-3,7-dideoxy-D-threo-hept-6-ulosonic acid; L-Homophenylalanine; 2-Oxo-4-phenylbutyric acid; 2-Benzylmalic acid; 3-Benzylmalic acid; (4R,5R)-4,5-Dihydroxycyclohexa-1(6),2-diene-1-carboxylate

Name of this pathway: Phenylalanine, tyrosine and tryptophan biosynthesis - Arthrobacter sp. U41
KEGG pathway aru00400
Class: Metabolism > Amino acid metabolism

[Modules complete in this genome]
- Shikimate pathway, phosphoenolpyruvate + erythrose-4P => chorismate (M00022)

[Related pathways]
- Glycolysis / Gluconeogenesis; Pentose phosphate pathway; Ubiquinone and other terpenoid-quinone biosynthesis; Tyrosine metabolism; Phenylalanine metabolism; Benzoate degradation; Tryptophan metabolism; Carbon fixation by Calvin cycle; Folate biosynthesis; Biosynthesis of siderophore group nonribosomal peptides; Biosynthesis of enediyne antibiotics
